A KEGG organism pathway
Organism: Oceanobacillus zhaokaii (Prokaryotes > Bacteria > Bacilli > Oceanobacillus) (part 1 of 7)
The steps and any description are KEGG's general ones. This genome's genes are matched to them by orthology.

Reaction sequence 1:
(1) Acetyl-[acyl-carrier protein] + Malonyl-[acyl-carrier protein] <=> Acetoacetyl-[acp]. Acetyl-[acyl-carrier protein] + Malonyl-[acyl-carrier protein] <=> Acetoacetyl-[acp] + CO2 + Acyl-carrier protein (R04355, EC 2.3.1.179). Catalysed by 3-oxoacyl-[acyl-carrier-protein] synthase II: fabF (CUC15_07555).
(2) Acetoacetyl-[acp] <=> (3R)-3-Hydroxybutanoyl-[acyl-carrier protein]. (3R)-3-Hydroxybutanoyl-[acyl-carrier protein] + NADP+ <=> Acetoacetyl-[acp] + NADPH + H+ (R04533, EC 1.1.1.100). Catalysed by 3-oxoacyl-[acyl-carrier protein] reductase: CUC15_04060, CUC15_09005, CUC15_09480, CUC15_14735, CUC15_15290, CUC15_19225.
(3) (3R)-3-Hydroxybutanoyl-[acyl-carrier protein] <=> But-2-enoyl-[acyl-carrier protein]. (3R)-3-Hydroxybutanoyl-[acyl-carrier protein] <=> But-2-enoyl-[acyl-carrier protein] + H2O (R04428, EC 4.2.1.59). Catalysed by 3-hydroxyacyl-[acyl-carrier-protein] dehydratase: fabZ (CUC15_17395).
(4) But-2-enoyl-[acyl-carrier protein] <=> Butyryl-[acp]. Butyryl-[acp] + NAD+ <=> But-2-enoyl-[acyl-carrier protein] + NADH + H+ (R04429, EC 1.3.1.9). Catalysed by enoyl-[acyl-carrier protein] reductase I: CUC15_01155. Alternatively: Butyryl-[acp] + NADP+ <=> But-2-enoyl-[acyl-carrier protein] + NADPH + H+ (R04430, EC 1.3.1.10). Catalysed by enoyl-[acyl-carrier protein] reductase I: CUC15_01155.
(5) Butyryl-[acp] + Malonyl-[acyl-carrier protein] <=> 3-Oxohexanoyl-[acp]. Butyryl-[acp] + Malonyl-[acyl-carrier protein] <=> 3-Oxohexanoyl-[acp] + CO2 + Acyl-carrier protein (R04952, EC 2.3.1.179). Catalysed by 3-oxoacyl-[acyl-carrier-protein] synthase II: fabF.
(6) 3-Oxohexanoyl-[acp] <=> (3R)-3-Hydroxyhexanoyl-[acyl-carrier protein]. (3R)-3-Hydroxyhexanoyl-[acyl-carrier protein] + NADP+ <=> 3-Oxohexanoyl-[acp] + NADPH + H+ (R04953, EC 1.1.1.100). Catalysed by 3-oxoacyl-[acyl-carrier protein] reductase: CUC15_04060, CUC15_09005, CUC15_09480, CUC15_14735, CUC15_15290, CUC15_19225.
(7) (3R)-3-Hydroxyhexanoyl-[acyl-carrier protein] <=> trans-Hex-2-enoyl-[acp]. (3R)-3-Hydroxyhexanoyl-[acyl-carrier protein] <=> trans-Hex-2-enoyl-[acp] + H2O (R04954, EC 4.2.1.59). Catalysed by 3-hydroxyacyl-[acyl-carrier-protein] dehydratase: fabZ.
(8) trans-Hex-2-enoyl-[acp] <=> Hexanoyl-[acp]. Hexanoyl-[acp] + NAD+ <=> trans-Hex-2-enoyl-[acp] + NADH + H+ (R04955, EC 1.3.1.9). Catalysed by enoyl-[acyl-carrier protein] reductase I: CUC15_01155. Alternatively: Hexanoyl-[acp] + NADP+ <=> trans-Hex-2-enoyl-[acp] + NADPH + H+ (R04956, EC 1.3.1.10). Catalysed by enoyl-[acyl-carrier protein] reductase I: CUC15_01155.
(9) Hexanoyl-[acp] + Malonyl-[acyl-carrier protein] <=> 3-Oxooctanoyl-[acp]. Hexanoyl-[acp] + Malonyl-[acyl-carrier protein] <=> 3-Oxooctanoyl-[acp] + CO2 + Acyl-carrier protein (R04957, EC 2.3.1.179). Catalysed by 3-oxoacyl-[acyl-carrier-protein] synthase II: fabF.
(10) 3-Oxooctanoyl-[acp] <=> (3R)-3-Hydroxyoctanoyl-[acyl-carrier protein]. (3R)-3-Hydroxyoctanoyl-[acyl-carrier protein] + NADP+ <=> 3-Oxooctanoyl-[acp] + NADPH + H+ (R04536, EC 1.1.1.100). Catalysed by 3-oxoacyl-[acyl-carrier protein] reductase: CUC15_04060, CUC15_09005, CUC15_09480, CUC15_14735, CUC15_15290, CUC15_19225.
(11) (3R)-3-Hydroxyoctanoyl-[acyl-carrier protein] <=> trans-Oct-2-enoyl-[acp]. (3R)-3-Hydroxyoctanoyl-[acyl-carrier protein] <=> trans-Oct-2-enoyl-[acp] + H2O (R04537, EC 4.2.1.59). Catalysed by 3-hydroxyacyl-[acyl-carrier-protein] dehydratase: fabZ.
(12) trans-Oct-2-enoyl-[acp] <=> Octanoyl-[acp]. Octanoyl-[acp] + NAD+ <=> trans-Oct-2-enoyl-[acp] + NADH + H+ (R04958, EC 1.3.1.9). Catalysed by enoyl-[acyl-carrier protein] reductase I: CUC15_01155. Alternatively: Octanoyl-[acp] + NADP+ <=> trans-Oct-2-enoyl-[acp] + NADPH + H+ (R04959, EC 1.3.1.10). Catalysed by enoyl-[acyl-carrier protein] reductase I: CUC15_01155.
(13) Octanoyl-[acp] + Malonyl-[acyl-carrier protein] <=> 3-Oxodecanoyl-[acp]. Octanoyl-[acp] + Malonyl-[acyl-carrier protein] <=> 3-Oxodecanoyl-[acp] + CO2 + Acyl-carrier protein (R04960, EC 2.3.1.179). Catalysed by 3-oxoacyl-[acyl-carrier-protein] synthase II: fabF.
(14) 3-Oxodecanoyl-[acp] <=> (3R)-3-Hydroxydecanoyl-[acyl-carrier protein]. (3R)-3-Hydroxydecanoyl-[acyl-carrier protein] + NADP+ <=> 3-Oxodecanoyl-[acp] + NADPH (R04534, EC 1.1.1.100). Catalysed by 3-oxoacyl-[acyl-carrier protein] reductase: CUC15_04060, CUC15_09005, CUC15_09480, CUC15_14735, CUC15_15290, CUC15_19225.
(15) (3R)-3-Hydroxydecanoyl-[acyl-carrier protein] <=> trans-Dec-2-enoyl-[acp]. (3R)-3-Hydroxydecanoyl-[acyl-carrier protein] <=> trans-Dec-2-enoyl-[acp] + H2O (R04535, EC 4.2.1.59). Catalysed by 3-hydroxyacyl-[acyl-carrier-protein] dehydratase: fabZ.
(16) trans-Dec-2-enoyl-[acp] <=> Decanoyl-[acp]. Decanoyl-[acp] + NAD+ <=> trans-Dec-2-enoyl-[acp] + NADH + H+ (R04961, EC 1.3.1.9). Catalysed by enoyl-[acyl-carrier protein] reductase I: CUC15_01155. Alternatively: Decanoyl-[acp] + NADP+ <=> trans-Dec-2-enoyl-[acp] + NADPH + H+ (R04962, EC 1.3.1.10). Catalysed by enoyl-[acyl-carrier protein] reductase I: CUC15_01155.
(17) Decanoyl-[acp] + Malonyl-[acyl-carrier protein] <=> 3-Oxododecanoyl-[acp]. Decanoyl-[acp] + Malonyl-[acyl-carrier protein] <=> 3-Oxododecanoyl-[acp] + CO2 + Acyl-carrier protein (R04963, EC 2.3.1.179). Catalysed by 3-oxoacyl-[acyl-carrier-protein] synthase II: fabF.
(18) 3-Oxododecanoyl-[acp] <=> (3R)-3-Hydroxydodecanoyl-[acyl-carrier protein]. (3R)-3-Hydroxydodecanoyl-[acyl-carrier protein] + NADP+ <=> 3-Oxododecanoyl-[acp] + NADPH + H+ (R04964, EC 1.1.1.100). Catalysed by 3-oxoacyl-[acyl-carrier protein] reductase: CUC15_04060, CUC15_09005, CUC15_09480, CUC15_14735, CUC15_15290, CUC15_19225.
(19) (3R)-3-Hydroxydodecanoyl-[acyl-carrier protein] <=> trans-Dodec-2-enoyl-[acp]. (3R)-3-Hydroxydodecanoyl-[acyl-carrier protein] <=> trans-Dodec-2-enoyl-[acp] + H2O (R04965, EC 4.2.1.59). Catalysed by 3-hydroxyacyl-[acyl-carrier-protein] dehydratase: fabZ.
(20) trans-Dodec-2-enoyl-[acp] <=> Dodecanoyl-[acyl-carrier protein]. Dodecanoyl-[acyl-carrier protein] + NAD+ <=> trans-Dodec-2-enoyl-[acp] + NADH + H+ (R04724, EC 1.3.1.9). Catalysed by enoyl-[acyl-carrier protein] reductase I: CUC15_01155. Alternatively: Dodecanoyl-[acyl-carrier protein] + NADP+ <=> trans-Dodec-2-enoyl-[acp] + NADPH + H+ (R04725, EC 1.3.1.10). Catalysed by enoyl-[acyl-carrier protein] reductase I: CUC15_01155.
(21) Dodecanoyl-[acyl-carrier protein] + Malonyl-[acyl-carrier protein] <=> 3-Oxotetradecanoyl-[acp]. Dodecanoyl-[acyl-carrier protein] + Malonyl-[acyl-carrier protein] <=> 3-Oxotetradecanoyl-[acp] + CO2 + Acyl-carrier protein (R04726, EC 2.3.1.179). Catalysed by 3-oxoacyl-[acyl-carrier-protein] synthase II: fabF.
(22) 3-Oxotetradecanoyl-[acp] <=> (3R)-3-Hydroxytetradecanoyl-[acyl-carrier protein]. (3R)-3-Hydroxytetradecanoyl-[acyl-carrier protein] + NADP+ <=> 3-Oxotetradecanoyl-[acp] + NADPH + H+ (R04566, EC 1.1.1.100). Catalysed by 3-oxoacyl-[acyl-carrier protein] reductase: CUC15_04060, CUC15_09005, CUC15_09480, CUC15_14735, CUC15_15290, CUC15_19225.
(23) (3R)-3-Hydroxytetradecanoyl-[acyl-carrier protein] <=> trans-Tetradec-2-enoyl-[acp]. (3R)-3-Hydroxytetradecanoyl-[acyl-carrier protein] <=> trans-Tetradec-2-enoyl-[acp] + H2O (R04568, EC 4.2.1.59). Catalysed by 3-hydroxyacyl-[acyl-carrier-protein] dehydratase: fabZ.
(24) trans-Tetradec-2-enoyl-[acp] <=> Tetradecanoyl-[acp]. Tetradecanoyl-[acp] + NAD+ <=> trans-Tetradec-2-enoyl-[acp] + NADH + H+ (R04966, EC 1.3.1.9). Catalysed by enoyl-[acyl-carrier protein] reductase I: CUC15_01155. Alternatively: Tetradecanoyl-[acp] + NADP+ <=> trans-Tetradec-2-enoyl-[acp] + NADPH + H+ (R04967, EC 1.3.1.10). Catalysed by enoyl-[acyl-carrier protein] reductase I: CUC15_01155.
(25) Tetradecanoyl-[acp] + Malonyl-[acyl-carrier protein] <=> 3-Oxohexadecanoyl-[acp]. Tetradecanoyl-[acp] + Malonyl-[acyl-carrier protein] <=> 3-Oxohexadecanoyl-[acp] + CO2 + Acyl-carrier protein (R04968, EC 2.3.1.179). Catalysed by 3-oxoacyl-[acyl-carrier-protein] synthase II: fabF.
(26) 3-Oxohexadecanoyl-[acp] <=> (3R)-3-Hydroxypalmitoyl-[acyl-carrier protein]. (3R)-3-Hydroxypalmitoyl-[acyl-carrier protein] + NADP+ <=> 3-Oxohexadecanoyl-[acp] + NADPH + H+ (R04543, EC 1.1.1.100). Catalysed by 3-oxoacyl-[acyl-carrier protein] reductase: CUC15_04060, CUC15_09005, CUC15_09480, CUC15_14735, CUC15_15290, CUC15_19225.
(27) (3R)-3-Hydroxypalmitoyl-[acyl-carrier protein] <=> trans-Hexadec-2-enoyl-[acp]. (3R)-3-Hydroxypalmitoyl-[acyl-carrier protein] <=> trans-Hexadec-2-enoyl-[acp] + H2O (R04544, EC 4.2.1.59). Catalysed by 3-hydroxyacyl-[acyl-carrier-protein] dehydratase: fabZ.
(28) trans-Hexadec-2-enoyl-[acp] <=> Hexadecanoyl-[acp]. Hexadecanoyl-[acp] + NAD+ <=> trans-Hexadec-2-enoyl-[acp] + NADH + H+ (R04969, EC 1.3.1.9). Catalysed by enoyl-[acyl-carrier protein] reductase I: CUC15_01155. Alternatively: Hexadecanoyl-[acp] + NADP+ <=> trans-Hexadec-2-enoyl-[acp] + NADPH + H+ (R04970, EC 1.3.1.10). Catalysed by enoyl-[acyl-carrier protein] reductase I: CUC15_01155.

Reaction sequence 2 (genes listed for only part of it):
(1) Palmitoyl-CoA <=> trans-Hexadec-2-enoyl-CoA. Palmitoyl-CoA + FAD <=> trans-Hexadec-2-enoyl-CoA + FADH2 (R01279, EC 1.3.8.7). Catalysed by acyl-CoA dehydrogenase: CUC15_15295, CUC15_15390.
(2) trans-Hexadec-2-enoyl-CoA <=> (S)-3-Hydroxyhexadecanoyl-CoA. (S)-3-Hydroxyhexadecanoyl-CoA <=> trans-Hexadec-2-enoyl-CoA + H2O (R04738, EC 4.2.1.17). Catalysed by enoyl-CoA hydratase: CUC15_12145.
(3) (S)-3-Hydroxyhexadecanoyl-CoA <=> 3-Oxopalmitoyl-CoA. (S)-3-Hydroxyhexadecanoyl-CoA + NAD+ <=> 3-Oxopalmitoyl-CoA + NADH + H+ (R04737, EC 1.1.1.35). Catalysed by 3-hydroxyacyl-CoA dehydrogenase: CUC15_13545.
(4) 3-Oxopalmitoyl-CoA <=> Tetradecanoyl-CoA + Acetyl-CoA. Tetradecanoyl-CoA + Acetyl-CoA <=> CoA + 3-Oxopalmitoyl-CoA (R03991, EC 2.3.1.16). Catalysed by acetyl-CoA acyltransferase: CUC15_13540.
(5) Tetradecanoyl-CoA <=> trans-Tetradec-2-enoyl-CoA. Tetradecanoyl-CoA + FAD <=> trans-Tetradec-2-enoyl-CoA + FADH2 (R03990, EC 1.3.8.7). Catalysed by acyl-CoA dehydrogenase: CUC15_15295, CUC15_15390.
(6) trans-Tetradec-2-enoyl-CoA <=> (S)-3-Hydroxytetradecanoyl-CoA. (S)-3-Hydroxytetradecanoyl-CoA <=> trans-Tetradec-2-enoyl-CoA + H2O (R04740, EC 4.2.1.17). Catalysed by enoyl-CoA hydratase: CUC15_12145.
(7) (S)-3-Hydroxytetradecanoyl-CoA <=> 3-Oxotetradecanoyl-CoA. (S)-3-Hydroxytetradecanoyl-CoA + NAD+ <=> 3-Oxotetradecanoyl-CoA + NADH (R04739, EC 1.1.1.35). Catalysed by 3-hydroxyacyl-CoA dehydrogenase: CUC15_13545.
(8) 3-Oxotetradecanoyl-CoA <=> Lauroyl-CoA + Acetyl-CoA. Lauroyl-CoA + Acetyl-CoA <=> CoA + 3-Oxotetradecanoyl-CoA (R03858, EC 2.3.1.16). Catalysed by acetyl-CoA acyltransferase: CUC15_13540.
(9) Lauroyl-CoA <=> 2-trans-Dodecenoyl-CoA. Lauroyl-CoA + FAD <=> 2-trans-Dodecenoyl-CoA + FADH2 (R03857, EC 1.3.8.7). Catalysed by acyl-CoA dehydrogenase: CUC15_15295, CUC15_15390.
(10) 2-trans-Dodecenoyl-CoA <=> (S)-3-Hydroxydodecanoyl-CoA. (S)-3-Hydroxydodecanoyl-CoA <=> 2-trans-Dodecenoyl-CoA + H2O (R04170, EC 4.2.1.17). Catalysed by enoyl-CoA hydratase: CUC15_12145.
(11) (S)-3-Hydroxydodecanoyl-CoA <=> 3-Oxododecanoyl-CoA. (S)-3-Hydroxydodecanoyl-CoA + NAD+ <=> 3-Oxododecanoyl-CoA + NADH + H+ (R04741, EC 1.1.1.35). Catalysed by 3-hydroxyacyl-CoA dehydrogenase: CUC15_13545.
(12) 3-Oxododecanoyl-CoA <=> Decanoyl-CoA + Acetyl-CoA. Decanoyl-CoA + Acetyl-CoA <=> CoA + 3-Oxododecanoyl-CoA (R04742, EC 2.3.1.16). Catalysed by acetyl-CoA acyltransferase: CUC15_13540.
(13) Decanoyl-CoA <=> trans-Dec-2-enoyl-CoA. Decanoyl-CoA + FAD <=> trans-Dec-2-enoyl-CoA + FADH2 (R04754, EC 1.3.8.7). Catalysed by acyl-CoA dehydrogenase: CUC15_15295, CUC15_15390.
(14) trans-Dec-2-enoyl-CoA <=> (S)-Hydroxydecanoyl-CoA. (S)-Hydroxydecanoyl-CoA <=> trans-Dec-2-enoyl-CoA + H2O (R04744, EC 4.2.1.17). Catalysed by enoyl-CoA hydratase: CUC15_12145.
(15) (S)-Hydroxydecanoyl-CoA <=> 3-Oxodecanoyl-CoA. (S)-Hydroxydecanoyl-CoA + NAD+ <=> 3-Oxodecanoyl-CoA + NADH + H+ (R04743, EC 1.1.1.35). Catalysed by 3-hydroxyacyl-CoA dehydrogenase: CUC15_13545.
(16) 3-Oxodecanoyl-CoA <=> Octanoyl-CoA + Acetyl-CoA. Octanoyl-CoA + Acetyl-CoA <=> CoA + 3-Oxodecanoyl-CoA (R03778, EC 2.3.1.16). Catalysed by acetyl-CoA acyltransferase: CUC15_13540.
(17) Octanoyl-CoA <=> trans-Oct-2-enoyl-CoA. Octanoyl-CoA + FAD <=> trans-Oct-2-enoyl-CoA + FADH2 (R03777, EC 1.3.8.7). Catalysed by acyl-CoA dehydrogenase: CUC15_15295, CUC15_15390.
(18) trans-Oct-2-enoyl-CoA <=> (S)-3-Hydroxyoctanoyl-CoA. (S)-3-Hydroxyoctanoyl-CoA <=> trans-Oct-2-enoyl-CoA + H2O (R04746, EC 4.2.1.17). Catalysed by enoyl-CoA hydratase: CUC15_12145.
(19) (S)-3-Hydroxyoctanoyl-CoA <=> 3-Oxooctanoyl-CoA. (S)-3-Hydroxyoctanoyl-CoA + NAD+ <=> 3-Oxooctanoyl-CoA + NADH + H+ (R04745, EC 1.1.1.35). Catalysed by 3-hydroxyacyl-CoA dehydrogenase: CUC15_13545.
(20) 3-Oxooctanoyl-CoA <=> Hexanoyl-CoA + Acetyl-CoA. Hexanoyl-CoA + Acetyl-CoA <=> CoA + 3-Oxooctanoyl-CoA (R04747, EC 2.3.1.16). Catalysed by acetyl-CoA acyltransferase: CUC15_13540.
(21) Hexanoyl-CoA <=> trans-Hex-2-enoyl-CoA. Hexanoyl-CoA + FAD <=> trans-Hex-2-enoyl-CoA + FADH2 (R04751, EC 1.3.8.1, 1.3.8.7). Catalysed by butyryl-CoA dehydrogenase: CUC15_17670; acyl-CoA dehydrogenase: CUC15_15295, CUC15_15390.
(22) trans-Hex-2-enoyl-CoA <=> (S)-Hydroxyhexanoyl-CoA. Reaction R04749. No gene is listed for this step.
(23) (S)-Hydroxyhexanoyl-CoA <=> 3-Oxohexanoyl-CoA. (S)-Hydroxyhexanoyl-CoA + NAD+ <=> 3-Oxohexanoyl-CoA + NADH + H+ (R04748, EC 1.1.1.35). Catalysed by 3-hydroxyacyl-CoA dehydrogenase: CUC15_13545.
(24) 3-Oxohexanoyl-CoA <=> Butanoyl-CoA + Acetyl-CoA. Acetyl-CoA + Butanoyl-CoA <=> CoA + 3-Oxohexanoyl-CoA (R01177, EC 2.3.1.16, 2.3.1.9). Catalysed by acetyl-CoA C-acetyltransferase: CUC15_13735, CUC15_15275, CUC15_17685; acetyl-CoA acyltransferase: CUC15_13540.
(25) Butanoyl-CoA <=> Crotonoyl-CoA. Butanoyl-CoA + FAD <=> FADH2 + Crotonoyl-CoA (R01175, EC 1.3.8.1, 1.3.8.7). Catalysed by butyryl-CoA dehydrogenase: CUC15_17670; acyl-CoA dehydrogenase: CUC15_15295, CUC15_15390.
(26) Crotonoyl-CoA <=> (S)-3-Hydroxybutanoyl-CoA. (S)-3-Hydroxybutanoyl-CoA <=> Crotonoyl-CoA + H2O (R03026, EC 4.2.1.150, 4.2.1.17). Catalysed by short-chain-enoyl-CoA hydratase: CUC15_09845, CUC15_15350; enoyl-CoA hydratase: CUC15_12145.
(27) (S)-3-Hydroxybutanoyl-CoA <=> Acetoacetyl-CoA. (S)-3-Hydroxybutanoyl-CoA + NAD+ <=> Acetoacetyl-CoA + NADH + H+ (R01975, EC 1.1.1.35). Catalysed by 3-hydroxyacyl-CoA dehydrogenase: CUC15_13545.
(28) Acetoacetyl-CoA <=> Acetyl-CoA. 2 Acetyl-CoA <=> CoA + Acetoacetyl-CoA (R00238, EC 2.3.1.16, 2.3.1.9). Catalysed by acetyl-CoA C-acetyltransferase: CUC15_13735, CUC15_15275, CUC15_17685; acetyl-CoA acyltransferase: CUC15_13540.

Reaction sequence 3:
(1) Acetyl-CoA + Oxaloacetate <=> Citrate. Citrate + CoA <=> Acetyl-CoA + H2O + Oxaloacetate (R00351, EC 2.3.3.1, 2.3.3.5). Catalysed by citrate synthase: CUC15_15405; 2-methylcitrate synthase: CUC15_12365.
(2) Citrate <=> Isocitrate. Citrate <=> cis-Aconitate + H2O (R01325, EC 4.2.1.3). Catalysed by aconitate hydratase A / 2-methylisocitrate dehydratase: acnA (CUC15_09775). Then: Isocitrate <=> cis-Aconitate + H2O (R01900, EC 4.2.1.3). Catalysed by aconitate hydratase A / 2-methylisocitrate dehydratase: acnA. Alternatively: Citrate <=> Isocitrate (R01324, EC 4.2.1.3). Catalysed by aconitate hydratase A / 2-methylisocitrate dehydratase: acnA.
(3) Isocitrate <=> 2-Oxoglutarate. Isocitrate + NADP+ <=> Oxalosuccinate + NADPH + H+ (R01899, EC 1.1.1.42). Catalysed by isocitrate dehydrogenase: CUC15_12360. Then: Oxalosuccinate <=> 2-Oxoglutarate + CO2 (R00268, EC 1.1.1.42). Catalysed by isocitrate dehydrogenase: CUC15_12360. Alternatively: Isocitrate + NADP+ <=> 2-Oxoglutarate + CO2 + NADPH + H+ (R00267, EC 1.1.1.42). Catalysed by isocitrate dehydrogenase: CUC15_12360.
(4) 2-Oxoglutarate + Enzyme N6-(lipoyl)lysine => [Dihydrolipoyllysine-residue succinyltransferase] S-succinyldihydrolipoyllysine. 2-Oxoglutarate + Thiamin diphosphate <=> 3-Carboxy-1-hydroxypropyl-ThPP + CO2 (R00621, EC 1.2.4.2). Catalysed by 2-oxoglutarate dehydrogenase E1 component: CUC15_06915. Then: 3-Carboxy-1-hydroxypropyl-ThPP + Enzyme N6-(lipoyl)lysine <=> [Dihydrolipoyllysine-residue succinyltransferase] S-succinyldihydrolipoyllysine + Thiamin diphosphate (R03316, EC 1.2.4.2). Catalysed by 2-oxoglutarate dehydrogenase E1 component: CUC15_06915. Alternatively: 2-Oxoglutarate + Enzyme N6-(lipoyl)lysine <=> [Dihydrolipoyllysine-residue succinyltransferase] S-succinyldihydrolipoyllysine + CO2 (R01700, EC 1.2.4.2). Catalysed by 2-oxoglutarate dehydrogenase E1 component: CUC15_06915.
(5) [Dihydrolipoyllysine-residue succinyltransferase] S-succinyldihydrolipoyllysine => Succinyl-CoA + Enzyme N6-(dihydrolipoyl)lysine. Succinyl-CoA + Enzyme N6-(dihydrolipoyl)lysine <=> CoA + [Dihydrolipoyllysine-residue succinyltransferase] S-succinyldihydrolipoyllysine (R02570, EC 2.3.1.61). Catalysed by 2-oxoglutarate dehydrogenase E2 component (dihydrolipoamide succinyltransferase): CUC15_06920.
(6) Enzyme N6-(dihydrolipoyl)lysine <=> Enzyme N6-(lipoyl)lysine. Enzyme N6-(dihydrolipoyl)lysine + NAD+ <=> Enzyme N6-(lipoyl)lysine + NADH + H+ (R07618, EC 1.8.1.4). Catalysed by dihydrolipoyl dehydrogenase: lpdA (CUC15_08495), lpdA (CUC15_10990).
(7) Succinyl-CoA <=> Succinate. ATP + Succinate + CoA <=> ADP + Orthophosphate + Succinyl-CoA (R00405, EC 6.2.1.5). Catalysed by succinyl-CoA synthetase alpha subunit: CUC15_09105; succinyl-CoA synthetase beta subunit: CUC15_09100.
(8) Succinate <=> Fumarate. Quinone + Succinate <=> Hydroquinone + Fumarate (R02164, EC 1.3.5.1). Catalysed by succinate dehydrogenase flavoprotein subunit: CUC15_12110; succinate dehydrogenase iron-sulfur subunit: CUC15_12105; succinate dehydrogenase cytochrome b subunit: CUC15_12115.
(9) Fumarate <=> (S)-Malate. (S)-Malate <=> Fumarate + H2O (R01082, EC 4.2.1.2). Catalysed by fumarate hydratase, class II: fumC (CUC15_07080).
(10) (S)-Malate <=> Oxaloacetate. (S)-Malate + NAD+ <=> Oxaloacetate + NADH + H+ (R00342, EC 1.1.1.37). Catalysed by malate dehydrogenase: mdh (CUC15_12355). Alternatively: (S)-Malate + Quinone <=> Oxaloacetate + Hydroquinone (R00361, EC 1.1.5.4). Catalysed by malate dehydrogenase (quinone): CUC15_19150.

Reaction sequence 4 (genes listed for only part of it):
(1) GTP <=> Formamidopyrimidine nucleoside triphosphate. GTP + H2O <=> Formamidopyrimidine nucleoside triphosphate (R00428, EC 3.5.4.16). Catalysed by GTP cyclohydrolase IA: folE (CUC15_06375).
(2) Formamidopyrimidine nucleoside triphosphate <=> 2,5-Diaminopyrimidine nucleoside triphosphate. Formamidopyrimidine nucleoside triphosphate + H2O <=> 2,5-Diaminopyrimidine nucleoside triphosphate + Formate (R05046, EC 3.5.4.16). Catalysed by GTP cyclohydrolase IA: folE.
(3) 2,5-Diaminopyrimidine nucleoside triphosphate <=> 2,5-Diamino-6-(5'-triphosphoryl-3',4'-trihydroxy-2'-oxopentyl)-amino-4-oxopyrimidine (R05048, EC 3.5.4.16). Catalysed by GTP cyclohydrolase IA: folE.
(4) 2,5-Diamino-6-(5'-triphosphoryl-3',4'-trihydroxy-2'-oxopentyl)-amino-4-oxopyrimidine <=> 7,8-Dihydroneopterin 3'-triphosphate. 7,8-Dihydroneopterin 3'-triphosphate + H2O <=> 2,5-Diamino-6-(5'-triphosphoryl-3',4'-trihydroxy-2'-oxopentyl)-amino-4-oxopyrimidine (R04639, EC 3.5.4.16). Catalysed by GTP cyclohydrolase IA: folE.
(5) 7,8-Dihydroneopterin 3'-triphosphate <=> Dihydroneopterin phosphate. Reaction R04638. No gene is listed for this step.
(6) Dihydroneopterin phosphate <=> 7,8-Dihydroneopterin. Reaction R04621. No gene is listed for this step.
- Alternative to steps 5-6: 7,8-Dihydroneopterin 3'-triphosphate <=> 7,8-Dihydroneopterin. 7,8-Dihydroneopterin 3'-triphosphate + 3 H2O <=> 7,8-Dihydroneopterin + 3 Orthophosphate (R04620, EC 3.1.3.1). Catalysed by alkaline phosphatase: CUC15_03735.
(7) 7,8-Dihydroneopterin <=> 6-(Hydroxymethyl)-7,8-dihydropterin. 7,8-Dihydroneopterin <=> Glycolaldehyde + 6-(Hydroxymethyl)-7,8-dihydropterin (R03504, EC 4.1.2.25). Catalysed by 7,8-dihydroneopterin aldolase/epimerase/oxygenase: folB (CUC15_00420).
(8) 6-(Hydroxymethyl)-7,8-dihydropterin <=> 6-Hydroxymethyl-7,8-dihydropterin diphosphate. ATP + 6-(Hydroxymethyl)-7,8-dihydropterin <=> AMP + 6-Hydroxymethyl-7,8-dihydropterin diphosphate (R03503, EC 2.7.6.3). Catalysed by 2-amino-4-hydroxy-6-hydroxymethyldihydropteridine diphosphokinase: folK (CUC15_00425).
(9) From the product of step 7: 6-(Hydroxymethyl)-7,8-dihydropterin <=> Dihydropteroate. 6-(Hydroxymethyl)-7,8-dihydropterin + 4-Aminobenzoate <=> Dihydropteroate + H2O (R03066, EC 2.5.1.15). Catalysed by dihydropteroate synthase: folP (CUC15_00415).
(10) From the product of step 8: 6-Hydroxymethyl-7,8-dihydropterin diphosphate <=> Dihydropteroate. 6-Hydroxymethyl-7,8-dihydropterin diphosphate + 4-Aminobenzoate <=> Diphosphate + Dihydropteroate (R03067, EC 2.5.1.15). Catalysed by dihydropteroate synthase: folP.
(11) Dihydropteroate <=> Dihydrofolate. ATP + Dihydropteroate + L-Glutamate <=> ADP + Orthophosphate + Dihydrofolate (R02237, EC 6.3.2.12, 6.3.2.17). Catalysed by dihydrofolate synthase / folylpolyglutamate synthase: CUC15_06370.
(12) Dihydrofolate <=> Tetrahydrofolate. Tetrahydrofolate + NAD+ <=> Dihydrofolate + NADH + H+ (R00936, EC 1.5.1.3). Catalysed by dihydrofolate reductase: CUC15_10435. Alternatively: Tetrahydrofolate + NADP+ <=> Dihydrofolate + NADPH + H+ (R00939, EC 1.5.1.3). Catalysed by dihydrofolate reductase: CUC15_10435.

Reaction sequence 5:
(1) beta-D-Glucose 6-phosphate <=> D-Glucono-1,5-lactone 6-phosphate. beta-D-Glucose 6-phosphate + NADP+ <=> D-Glucono-1,5-lactone 6-phosphate + NADPH + H+ (R02736, EC 1.1.1.363, 1.1.1.49). Catalysed by glucose-6-phosphate 1-dehydrogenase: CUC15_01495, CUC15_17365. Alternatively: beta-D-Glucose 6-phosphate + NAD+ <=> D-Glucono-1,5-lactone 6-phosphate + NADH + H+ (R10907, EC 1.1.1.363). Catalysed by glucose-6-phosphate 1-dehydrogenase: CUC15_01495, CUC15_17365.
(2) D-Glucono-1,5-lactone 6-phosphate <=> 6-Phospho-D-gluconate. D-Glucono-1,5-lactone 6-phosphate + H2O <=> 6-Phospho-D-gluconate (R02035, EC 3.1.1.31). Catalysed by 6-phosphogluconolactonase: CUC15_15580.
(3) 6-Phospho-D-gluconate <=> D-Ribulose 5-phosphate. 6-Phospho-D-gluconate + NADP+ <=> D-Ribulose 5-phosphate + CO2 + NADPH + H+ (R01528, EC 1.1.1.44). Catalysed by 6-phosphogluconate dehydrogenase: CUC15_00865, gnd (CUC15_01505). Alternatively: 6-Phospho-D-gluconate + NAD+ <=> D-Ribulose 5-phosphate + CO2 + NADH + H+ (R10221, EC 1.1.1.343). Catalysed by 6-phosphogluconate dehydrogenase: CUC15_00865, gnd.
(4) D-Ribulose 5-phosphate <=> D-Xylulose 5-phosphate (R01529, EC 5.1.3.1). Catalysed by ribulose-phosphate 3-epimerase: CUC15_08945.
(5) From the product of step 3: D-Ribulose 5-phosphate <=> D-Ribose 5-phosphate. D-Ribose 5-phosphate <=> D-Ribulose 5-phosphate (R01056, EC 5.3.1.6). Catalysed by ribose 5-phosphate isomerase A: CUC15_01490, CUC15_14820; ribose 5-phosphate isomerase B: rpiB (CUC15_17565).
(6) D-Ribose 5-phosphate + D-Xylulose 5-phosphate <=> Sedoheptulose 7-phosphate + D-Glyceraldehyde 3-phosphate. Sedoheptulose 7-phosphate + D-Glyceraldehyde 3-phosphate <=> D-Ribose 5-phosphate + D-Xylulose 5-phosphate (R01641, EC 2.2.1.1). Catalysed by transketolase: tkt (CUC15_01500), tkt (CUC15_16985), tkt (CUC15_17005).
(7) Sedoheptulose 7-phosphate + D-Glyceraldehyde 3-phosphate <=> D-Erythrose 4-phosphate + D-Fructose 6-phosphate (R08575, EC 2.2.1.2). Catalysed by transaldolase: fsa (CUC15_01510), fsa (CUC15_17635).
(8) D-Erythrose 4-phosphate + D-Xylulose 5-phosphate <=> D-Fructose 6-phosphate + D-Glyceraldehyde 3-phosphate. D-Fructose 6-phosphate + D-Glyceraldehyde 3-phosphate <=> D-Erythrose 4-phosphate + D-Xylulose 5-phosphate (R01067, EC 2.2.1.1). Catalysed by transketolase: tkt.
(9) D-Fructose 6-phosphate <=> alpha-D-Glucose 6-phosphate. alpha-D-Glucose 6-phosphate <=> D-Fructose 6-phosphate (R13199, EC 5.3.1.9). Catalysed by glucose-6-phosphate isomerase: CUC15_01515, CUC15_13310.
(10) alpha-D-Glucose 6-phosphate <=> beta-D-Glucose 6-phosphate (R02739, EC 5.3.1.9). Catalysed by glucose-6-phosphate isomerase: CUC15_01515, CUC15_13310.

Reaction sequence 6 (genes listed for only part of it):
(1) Catechol <=> 2-Hydroxymuconate semialdehyde. Catechol + Oxygen <=> 2-Hydroxymuconate semialdehyde (R00816, EC 1.13.11.2). Catalysed by catechol 2,3-dioxygenase: CUC15_03715; catechol 2,3-dioxygenase: CUC15_02010, CUC15_04985.
(2) 2-Hydroxymuconate semialdehyde <=> 2-Hydroxymuconate. 2-Hydroxymuconate semialdehyde + NAD+ + H2O <=> 2-Hydroxymuconate + NADH + H+ (R02762, EC 1.2.1.85). Catalysed by aminomuconate-semialdehyde/2-hydroxymuconate-6-semialdehyde dehydrogenase: CUC15_03665.
(3) 2-Hydroxymuconate <=> gamma-Oxalocrotonate (R03966, EC 5.3.2.6). Catalysed by 4-oxalocrotonate tautomerase: CUC15_03690.
(4) gamma-Oxalocrotonate <=> 2-Hydroxy-2,4-pentadienoate. gamma-Oxalocrotonate <=> 2-Hydroxy-2,4-pentadienoate + CO2 (R02602, EC 4.1.1.77). Catalysed by 2-oxo-3-hexenedioate decarboxylase: CUC15_03685.
(5) 2-Hydroxy-2,4-pentadienoate <=> 4-Hydroxy-2-oxopentanoate. 2-Hydroxy-2,4-pentadienoate + H2O <=> 4-Hydroxy-2-oxopentanoate (R02601, EC 4.2.1.80). Catalysed by 2-keto-4-pentenoate hydratase: CUC15_03670.
(6) 4-Hydroxy-2-oxopentanoate <=> Pyruvate + Acetaldehyde. Acetaldehyde + Pyruvate <=> 4-Hydroxy-2-oxopentanoate (R00750, EC 4.1.3.39). Catalysed by 4-hydroxy 2-oxovalerate aldolase: dmpG (CUC15_03680), CUC15_04785.
(7) Acetaldehyde <=> Acetyl-CoA. Acetaldehyde + CoA + NAD+ <=> Acetyl-CoA + NADH + H+ (R00228, EC 1.2.1.10). Catalysed by acetaldehyde/propanal dehydrogenase: CUC15_03675.
(8) New starting compound: 4-Methylcatechol <=> 2-Hydroxy-5-methyl-cis,cis-muconic semialdehyde. 4-Methylcatechol + Oxygen <=> 2-Hydroxy-5-methyl-cis,cis-muconic semialdehyde (R05295, EC 1.13.11.2). Catalysed by catechol 2,3-dioxygenase: CUC15_03715; catechol 2,3-dioxygenase: CUC15_02010, CUC15_04985.
(9) 2-Hydroxy-5-methyl-cis,cis-muconic semialdehyde <=> 2-Hydroxy-5-methyl-cis,cis-muconate. 2-Hydroxy-5-methyl-cis,cis-muconic semialdehyde + NAD+ + H2O <=> 2-Hydroxy-5-methyl-cis,cis-muconate + NADH + H+ (R05353, EC 1.2.1.85). Catalysed by aminomuconate-semialdehyde/2-hydroxymuconate-6-semialdehyde dehydrogenase: CUC15_03665.
(10) 2-Hydroxy-5-methyl-cis,cis-muconate <=> 2-Oxo-5-methyl-cis-muconate (R05389, EC 5.3.2.6). Catalysed by 4-oxalocrotonate tautomerase: CUC15_03690.
(11) 2-Oxo-5-methyl-cis-muconate <=> 2-Hydroxy-cis-hex-2,4-dienoate. 2-Oxo-5-methyl-cis-muconate <=> 2-Hydroxy-cis-hex-2,4-dienoate + CO2 (R05374, EC 4.1.1.77). Catalysed by 2-oxo-3-hexenedioate decarboxylase: CUC15_03685.
(12) 2-Hydroxy-cis-hex-2,4-dienoate <=> 4-Hydroxy-2-oxohexanoic acid. Reaction R05864. No gene is listed for this step.
(13) 4-Hydroxy-2-oxohexanoic acid <=> Pyruvate + Propanal. Reaction R05298. No gene is listed for this step.
(14) Propanal <=> Propanoyl-CoA. Propanal + NAD+ + CoA <=> Propanoyl-CoA + NADH + H+ (R09097, EC 1.2.1.87). Catalysed by acetaldehyde/propanal dehydrogenase: CUC15_03675.

Reaction sequence 7:
(1) Pyruvate <=> (S)-2-Acetolactate. (S)-2-Acetolactate + CO2 <=> 2 Pyruvate (R00226, EC 2.2.1.6). Catalysed by acetolactate synthase I/II/III large subunit: CUC15_13015, ilvB (CUC15_14890), CUC15_19640; acetolactate synthase I/III small subunit: CUC15_14885.
(2) (S)-2-Acetolactate <=> 3-Hydroxy-3-methyl-2-oxobutanoic acid (R05071, EC 1.1.1.86). Catalysed by ketol-acid reductoisomerase: CUC15_14880.
(3) 3-Hydroxy-3-methyl-2-oxobutanoic acid => (R)-2,3-Dihydroxy-3-methylbutanoate. (R)-2,3-Dihydroxy-3-methylbutanoate + NADP+ <=> 3-Hydroxy-3-methyl-2-oxobutanoic acid + NADPH + H+ (R04440, EC 1.1.1.86). Catalysed by ketol-acid reductoisomerase: CUC15_14880.
- Alternative to steps 2-3: (S)-2-Acetolactate => (R)-2,3-Dihydroxy-3-methylbutanoate. (R)-2,3-Dihydroxy-3-methylbutanoate + NADP+ <=> (S)-2-Acetolactate + NADPH + H+ (R04439, EC 1.1.1.86). Catalysed by ketol-acid reductoisomerase: CUC15_14880.
(4) (R)-2,3-Dihydroxy-3-methylbutanoate <=> 3-Methyl-2-oxobutanoic acid. (R)-2,3-Dihydroxy-3-methylbutanoate <=> 3-Methyl-2-oxobutanoic acid + H2O (R04441, EC 4.2.1.9). Catalysed by dihydroxy-acid dehydratase: ilvD (CUC15_14895).
(5) 3-Methyl-2-oxobutanoic acid <=> L-Valine. L-Valine + 2-Oxoglutarate <=> 3-Methyl-2-oxobutanoic acid + L-Glutamate (R01214, EC 2.6.1.42). Catalysed by branched-chain amino acid aminotransferase: CUC15_14915.
(6) New starting compound: 2-Oxobutanoate <=> (S)-2-Aceto-2-hydroxybutanoate. Pyruvate + 2-Oxobutanoate <=> (S)-2-Aceto-2-hydroxybutanoate + CO2 (R08648, EC 2.2.1.6). Catalysed by acetolactate synthase I/II/III large subunit: CUC15_13015, ilvB, CUC15_19640; acetolactate synthase I/III small subunit: CUC15_14885.
(7) (S)-2-Aceto-2-hydroxybutanoate <=> (R)-3-Hydroxy-3-methyl-2-oxopentanoate (R05069, EC 1.1.1.86). Catalysed by ketol-acid reductoisomerase: CUC15_14880.
(8) (R)-3-Hydroxy-3-methyl-2-oxopentanoate => (R)-2,3-Dihydroxy-3-methylpentanoate. (R)-2,3-Dihydroxy-3-methylpentanoate + NADP+ <=> (R)-3-Hydroxy-3-methyl-2-oxopentanoate + NADPH + H+ (R05068, EC 1.1.1.86). Catalysed by ketol-acid reductoisomerase: CUC15_14880.
(9) (R)-2,3-Dihydroxy-3-methylpentanoate <=> (S)-3-Methyl-2-oxopentanoic acid. (R)-2,3-Dihydroxy-3-methylpentanoate <=> (S)-3-Methyl-2-oxopentanoic acid + H2O (R05070, EC 4.2.1.9). Catalysed by dihydroxy-acid dehydratase: ilvD.

Name of this pathway: Metabolic pathways - Oceanobacillus zhaokaii
KEGG pathway ocn01100
Class: Pathway map
